One subsystem of Clostridium_cellulosi_CS-4-4_SEED_model (LuisSoares/MMinte), a genome-scale metabolic model of [Clostridium] cellulosi: 7 reactions and 11 genes.
The model file names no subsystems; reactions are grouped by the subsystem or pathway that their identifiers have in BiGG, VMH, KEGG or MetaCyc, so a group may be only a fragment of its pathway.

reaction | equation | compartment | EC | gene rule | PMID
ATP thiamine diphosphotransferase | ATP + Thiamin <=> AMP + TPP + H+ | cytosol_0 | 2.7.6.2 | fig|1367212.3.peg.3881 or fig|1367212.3.peg.923 | -
Thiamin hydrolase | H2O + Thiamin <=> H+ + Toxopyrimidine + 4-Methyl-5--2-hydroxyethyl-thiazole | cytosol_0 | 3.5.99.2 | fig|1367212.3.peg.3953 or fig|1367212.3.peg.3682 | -
ATP:4-amino-5-hydroxymethyl-2-methylpyrimidine 5-phosphotransferase | ATP + Toxopyrimidine <=> ADP + H+ + 4-Amino-5-phosphomethyl-2-methylpyrimidine | cytosol_0 | 2.7.1.49 | fig|1367212.3.peg.5195 | -
ATP:4-amino-2-methyl-5-phosphomethylpyrimidine phosphotransferase | ATP + H+ + 4-Amino-5-phosphomethyl-2-methylpyrimidine <=> ADP + 4-Amino-2-methyl-5-diphosphomethylpyrimidine | cytosol_0 | 2.7.4.7 | fig|1367212.3.peg.5195 | -
2 methyl 4 amino 5 hydroxymethylpyrimidine diphosphate 4 methyl 5 2 phosphoethyl thiazole 2 methyl 4 aminopyridine 5 methenyltransferase | 4-Methyl-5--2-phosphoethyl-thiazole + 4-Amino-2-methyl-5-diphosphomethylpyrimidine <=> PPi + Thiamine phosphate | cytosol_0 | 2.5.1.3 | fig|1367212.3.peg.5192 or fig|1367212.3.peg.2151 | -
ATP:4-methyl-5-(2-hydroxyethyl)-thiazole 2-phosphotransferase | ATP + 4-Methyl-5--2-hydroxyethyl-thiazole <=> ADP + H+ + 4-Methyl-5--2-phosphoethyl-thiazole | cytosol_0 | 2.7.1.50 | fig|1367212.3.peg.2150 or fig|1367212.3.peg.5193 | -
1-Deoxy-D-xylulose-5-phosphate pyruvate-lyase (carboxylating) | Pyruvate + H+ + Glyceraldehyde3-phosphate => CO2 + 1-deoxy-D-xylulose5-phosphate | cytosol_0 | 2.2.1.7 | fig|1367212.3.peg.2365 or fig|1367212.3.peg.111 | -

Genes: fig|1367212.3.peg.5192, fig|1367212.3.peg.2151, fig|1367212.3.peg.5195, fig|1367212.3.peg.3881, fig|1367212.3.peg.923, fig|1367212.3.peg.3953, fig|1367212.3.peg.3682, fig|1367212.3.peg.2365, fig|1367212.3.peg.111, fig|1367212.3.peg.2150, fig|1367212.3.peg.5193

Subsystem: Thiamine metabolism